One subsystem of AGORA2 Escherichia coli BCE006 MS 23, a genome-scale metabolic model of Escherichia coli BCE006 MS 23, version 2.01: 3 reactions and 1 gene.

reaction | equation | compartment | EC | gene rule | PMID
3-fluorocyclohexadiene-cis,cis-1,2-diol-1-carboxylate:NAD+oxidoreductase (decarboxylating) | 3-Fluorocyclohexadiene-cis,cis-1,2-diol-1-carboxylate + Nicotinamide adenine dinucleotide => 3-Fluorocatechol + Carbon dioxide + Nicotinamide adenine dinucleotide - reduced | cytosol | - | WP_000347642.1 | -
4-fluorocyclohexadiene-cis,cis-1,2-diol-1-carboxylate:NAD+oxidoreductase (decarboxylating) | 4-Fluorocyclohexadiene-cis,cis-1,2-diol-1-carboxylate + Nicotinamide adenine dinucleotide <=> 4-Fluorocatechol + Carbon dioxide + Nicotinamide adenine dinucleotide - reduced | cytosol | - | WP_000347642.1 | -
5-Fluorocyclohexadiene-cis,cis-1,2-diol-1-carboxylate:NAD+oxidoreductase (decarboxylating) | 5-Fluorocyclohexadiene-cis,cis-1,2-diol-1-carboxylate + Nicotinamide adenine dinucleotide <=> 4-Fluorocatechol + Carbon dioxide + Nicotinamide adenine dinucleotide - reduced | cytosol | - | WP_000347642.1 | -

Subsystem: Fluorobenzoate degradation